One subsystem of bin5.mdl (vicru93/Community-scale-metabolic-modelling-in-AD), a genome-scale metabolic model of an organism or community that the file does not name: 5 reactions and 2 genes.
The model file names no subsystems; reactions are grouped by the subsystem or pathway that their identifiers have in BiGG, VMH, KEGG or MetaCyc, so a group may be only a fragment of its pathway.

- H2O + NAD + NH3 <=> NADH + 2 H+ + Hydroxylamine in the cytosol. ammonia:NAD+ oxidoreductase (EC 1.7.1.10, 1.7.99.1), encoded by f_Oscillospiraceae_g_s_.CDS.1841 and f_Oscillospiraceae_g_s_.CDS.1841_mRNA.
- 2 H+ + Carbamate => CO2 + NH3 in the cytosol. carbamate hydro-lyase (EC 3.5.1.110, 4.2.1.104), no gene assigned.
- H2O + CO2 => H+ + H2CO3 in the cytosol. carbonate hydro-lyase (carbon-dioxide-forming) (EC 4.2.1.1), no gene assigned.
- 2 H2O + NH3 + 3 Menaquinone 8 => 2 H+ + Nitrite + 3 Menaquinol 8 in the cytosol. nitrite Reductase (Menaquinole-8, periplasm), no gene assigned.
- Nitrite + 2 H+ + 3 Ubiquinol-8 => 2 H2O + NH3 + 3 Ubiquinone-8 in the cytosol. nitrite Reductase (Ubiquinole-8, periplasm), no gene assigned.

Genes: f_Oscillospiraceae_g_s_.CDS.1841, f_Oscillospiraceae_g_s_.CDS.1841_mRNA

Subsystem: Nitrogen metabolism